One subsystem of Gut microbiome atlas model msp_0618, a genome-scale metabolic model of Turicimonas muris (metagenomic species pangenome msp_0618): 22 reactions.
The model file names no subsystems; reactions are grouped by the subsystem or pathway that their identifiers have in BiGG, VMH, KEGG or MetaCyc, so a group may be only a fragment of its pathway.

reaction | equation | compartment | EC | gene rule | PMID
S-Adenosyl-L-homocysteine hydrolase | Adenosine + Homocysteine => H2O + S-Adenosyl-homocysteine | cytosol | 3.3.1.1 | - | -
S-Adenosyl-L-homocysteine homocysteinylribohydrolase | H2O + S-Adenosyl-homocysteine <=> Adenine + S-Ribosylhomocysteine | cytosol | 3.2.2.9 | - | -
Methylthioadenosine methylthioribohydrolase | H2O + 5-Methylthioadenosine <=> Adenine + 5-Methylthio-D-ribose | cytosol | 3.2.2.16, 3.2.2.9 | - | -
5'-Methylthioadenosine:orthophosphate | Phosphate + H+ + 5-Methylthioadenosine <=> Adenine + methylthioribose-1-phosphate | cytosol | 2.4.2.28 | - | -
5-Methylthio-5-deoxy-D-ribose-1-phosphate ketol-isomerase | methylthioribose-1-phosphate <=> methylthioribulose-1-phosphate | cytosol | 5.3.1.23 | - | -
S-Methyl-5-thio-D-ribulose-1-phosphate hydro-lyase | methylthioribulose-1-phosphate => H2O + 2,3-diketo5-methylthio-1-phosphopentane | cytosol | 4.2.1.109 | - | -
serine O-acetyltransferase | Acetyl-CoA + L-Serine => CoA + O-Acetyl-L-serine | cytosol | 2.3.1.30 | - | -
O3-Acetyl-L-serine acetate-lyase (adding hydrogen sulfide) | H2S + O-Acetyl-L-serine => Acetate + H+ + L-Cysteine | cytosol | 2.5.1.47, 2.5.1.65, 4.2.99.8 | - | -
L-Cysteine L-homocysteine-lyase (deaminating) | H2O + L-Cysteine => NH3 + Pyruvate + H2S | cytosol | 4.1.99.1, 4.4.1.1, 4.4.1.8 | - | -
L-Cystine Lysteine-lyase (deaminating) | H2O + L-Cystine <=> NH3 + Pyruvate + Thiocysteine | cytosol | 4.4.1.1, 4.4.1.8 | - | -
L-Cysteine:oxygen oxidoreductase | O2 + L-Cysteine => H+ + 3-Sulfinoalanine | cytosol | 1.13.11.20 | - | -
L-Serine hydro-lyase (deaminating) | L-Serine <=> H2O + Dehydroalanine | cytosol | 4.3.1.17 | - | -
5-Methyltetrahydrofolate:L-homocysteine S-methyltransferase | 5-Methyltetrahydrofolate + Homocysteine => L-Methionine + Tetrahydrofolate | cytosol | 2.1.1.13, 2.1.1.14 | - | -
ATP:L-methione S-adenosyltransferase | H2O + ATP + L-Methionine <=> Phosphate + PPi + S-Adenosyl-L-methionine | cytosol | 2.5.1.6 | - | -
2-keto-4-methylthiobutyrate transamination | L-Glutamate + 4-methylthio 2-oxobutyrate <=> 2-Oxoglutarate + L-Methionine | cytosol | 2.6.1.5, 2.6.1.57 | - | -
Acetyl-CoA:L-homoserine O-acetyltransferase | Acetyl-CoA + L-Homoserine => CoA + O-Acetyl-L-homoserine | cytosol | 2.3.1.31 | - | -
Succinyl-CoA:L-homoserine O-succinyltransferase | Succinyl-CoA + L-Homoserine => CoA + O-Succinyl-L-homoserine | cytosol | 2.3.1.46 | - | -
S-Adenosylmethioninamine:putrescine 3-aminopropyltransferase | Putrescine + S-Adenosylmethioninamine => H+ + 5-Methylthioadenosine + Spermidine | cytosol | 2.5.1.16 | - | -
S-Adenosylmethioninamine:putrescine 3-aminopropyltransferase | Spermidine + S-Adenosylmethioninamine => H+ + 5-Methylthioadenosine + Spermine | cytosol | 2.5.1.16, 2.5.1.22 | - | -
3-Mercaptolactate:NAD+ oxidoreductase | NADH + H+ + Mercaptopyruvate => NAD + 3-Mercaptolactate | cytosol | 1.1.1.27 | - | -
L-cysteate bisulfite-lyase (deaminating) | H2O + L-Cysteate => NH3 + Pyruvate + Sulfite | cytosol | 4.4.1.25 | - | -
3-Mercaptopyruvate:cyanide sulfurtransferase | Sulfite + Mercaptopyruvate => Pyruvate + H+ + H2S2O3 | cytosol | 2.8.1.2 | - | -

Subsystem: Cysteine and methionine metabolism